Cardiolipin Biosynthesis CL(18:1(9Z)/20:3(11Z,14Z,17Z)/20:2(11Z,14Z)/16:0) (SMP0215438)

Organism: Homo sapiens
Category: Metabolite Pathway / Metabolic

Summary
Cardiolipin (CL) is an important component of the inner mitochondrial membrane where it constitutes about 20% of the total lipid composition. It is essential for the optimal function of numerous enzymes that are involved in mitochondrial energy metabolism (Wikipedia). Cardiolipin biosynthesis occurs mainly in the mitochondria, but there also exists an alternative synthesis route for CDP-diacylglycerol that takes place in the endoplasmic reticulum. This second route may supplement this pathway. All membrane-localized enzymes are coloured dark green in the image. First, dihydroxyacetone phosphate (or glycerone phosphate) from glycolysis is used by the cytosolic enzyme glycerol-3-phosphate dehydrogenase [NAD(+)] to synthesize sn-glycerol 3-phosphate. Second, the mitochondrial outer membrane enzyme glycerol-3-phosphate acyltransferase esterifies an acyl-group to the sn-1 position of sn-glycerol 3-phosphate to form 1-acyl-sn-glycerol 3-phosphate (lysophosphatidic acid or LPA). Third, the enzyme 1-acyl-sn-glycerol-3-phosphate acyltransferase converts LPA into phosphatidic acid (PA or 1,2-diacyl-sn-glycerol 3-phosphate) by esterifying an acyl-group to the sn-2 position of the glycerol backbone. PA is then transferred to the inner mitochondrial membrane to continue cardiolipin synthesis. Fourth, magnesium-dependent phosphatidate cytidylyltransferase catalyzes the conversion of PA into CDP-diacylglycerol. Fifth, CDP-diacylglycerol--glycerol-3-phosphate 3-phosphatidyltransferase synthesizes phosphatidylglycerophosphate (PGP). Sixth, phosphatidylglycerophosphatase and protein-tyrosine phosphatase dephosphorylates PGP to form phosphatidylglycerol (PG). Last, cardiolipin synthase catalyzes the synthesis of cardiolipin by transferring a phosphatidyl group from a second CDP-diacylglycerol to PG. It requires a divalent metal cation cofactor.

Reactions among these elements
1. Dihydroxyacetone phosphate + NADH => Glycerol 3-phosphate + NAD; catalysed by Glycerol-3-phosphate dehydrogenase [NAD(+)], cytoplasmic (GPD1)
2. Oleoyl-CoA + Glycerol 3-phosphate => Coenzyme A + LysoPA(18:1(9Z)/0:0); catalysed by Glycerol-3-phosphate acyltransferase (GPAM), glycerol-3-phosphate acyltransferase

Proteins
Glycerol-3-phosphate dehydrogenase [NAD(+)], cytoplasmic (GPD1, P21695); 1-Acyl-sn-glycerol-3-phosphate acyltransferase epsilon (AGPAT5, Q9NUQ2); Phosphatidate cytidylyltransferase 2 (CDS2, O95674); CDP-diacylglycerol--glycerol-3-phosphate 3-phosphatidyltransferase, mitochondrial (PGS1, Q32NB8); Phosphatidylglycerophosphatase and protein-tyrosine phosphatase 1 (PTPMT1, Q8WUK0); Cardiolipin synthase (CRLS1, Q9UJA2); Glycerol-3-phosphate acyltransferase

Genes in the diagram
GPAM

Metabolites
Coenzyme A; Cytidine monophosphate; Cytidine triphosphate; Dihydroxyacetone phosphate; Eicosatrienoyl-CoA; Glycerol 3-phosphate; Hydrogen Ion; LysoPA(18:1(9Z)/0:0); NAD; NADH; Oleoyl-CoA; PG(16:0/16:0); Phosphate; Pyrophosphate; Water

References
PMID 16678169, PMID 21173190, PMID 22409430, PMID 18238778, PMID 24549054, PMID 7772607, PMID 14702039, PMID 17974005